# Metabolic pathways - Limosilactobacillus panis (part 3 of 4)
KEGG pathway lpas01100
Organism: Limosilactobacillus panis (Prokaryotes > Bacteria > Bacilli > Limosilactobacillus)
Projected from a reference pathway through KEGG orthologs, so not all of it need apply to this organism.

[Further reactions]
* 2-Oxobutanoate <=> (S)-2-Aceto-2-hydroxybutanoate. Pyruvate + 2-Oxobutanoate <=> (S)-2-Aceto-2-hydroxybutanoate + CO2 (R08648, EC 2.2.1.6). Catalysed by acetolactate synthase I/II/III large subunit: alsS.
* 5-Oxopentanoate <=> Glutarate. 5-Oxopentanoate + NAD+ + H2O <=> Glutarate + NADH + H+ (R02401, EC 1.2.1.20). Catalysed by succinate-semialdehyde dehydrogenase / glutarate-semialdehyde dehydrogenase: KZE55_09315.
* L-2-Aminoadipate <=> 2-Oxoadipate. L-2-Aminoadipate + 2-Oxoglutarate <=> 2-Oxoadipate + L-Glutamate (R01939, EC 2.6.1.39). Catalysed by 2-aminoadipate transaminase: KZE55_02450.
* Glyoxylate + L-Glutamate <=> 2-Oxoglutarate + Glycine. Glycine + 2-Oxoglutarate <=> Glyoxylate + L-Glutamate (R00372, EC 2.6.1.-). Catalysed by 2-aminoadipate transaminase: KZE55_02450.
* Glyoxylate <=> Glycine. L-Alanine + Glyoxylate <=> Pyruvate + Glycine (R00369, EC 2.6.1.-). Catalysed by 2-aminoadipate transaminase: KZE55_02450.
* Glycine <=> Ammonia. Glycine + Tetrahydrofolate + NAD+ <=> 5,10-Methylenetetrahydrofolate + Ammonia + CO2 + NADH + H+ (R01221, EC 1.4.1.27). Catalysed by dihydrolipoyl dehydrogenase: lpdA (KZE55_04215).
* Adenylyl-[sulfur-carrier protein] <=> Thiocarboxy-[sulfur-carrier protein]. [Enzyme]-S-sulfanylcysteine + Adenylyl-[sulfur-carrier protein] + Reduced acceptor <=> AMP + Thiocarboxy-[sulfur-carrier protein] + [Enzyme]-cysteine + Acceptor (R07461, EC 2.8.1.4). Catalysed by tRNA uracil 4-sulfurtransferase: thiI (KZE55_03520).
* 4-Amino-5-hydroxymethyl-2-methylpyrimidine diphosphate + 2-(2-Carboxy-4-methylthiazol-5-yl)ethyl phosphate <=> Thiamin monophosphate. 4-Amino-5-hydroxymethyl-2-methylpyrimidine diphosphate + 2-(2-Carboxy-4-methylthiazol-5-yl)ethyl phosphate <=> Thiamin monophosphate + Diphosphate + CO2 (R10712, EC 2.5.1.3). Catalysed by thiamine-phosphate pyrophosphorylase: thiE.
* 2-Methoxy-6-all-trans-polyprenyl-1,4-benzoquinol <=> 5-Methoxy-2-methyl-3-(all-trans-polyprenyl)benzene-1,4-diol. S-Adenosyl-L-methionine + 2-Methoxy-6-all-trans-polyprenyl-1,4-benzoquinol <=> S-Adenosyl-L-homocysteine + 5-Methoxy-2-methyl-3-(all-trans-polyprenyl)benzene-1,4-diol (R09737, EC 2.1.1.201). Catalysed by demethylmenaquinone methyltransferase / 2-methoxy-6-polyprenyl-1,4-benzoquinol methylase: ubiE.
* D-Xylulose <=> D-Xylulose 5-phosphate. ATP + D-Xylulose <=> ADP + D-Xylulose 5-phosphate (R01639, EC 2.7.1.17). Catalysed by xylulokinase: xylB (KZE55_03210).
* N-Succinyl-LL-2,6-diaminoheptanedioate <=> LL-2,6-Diaminoheptanedioate. N-Succinyl-LL-2,6-diaminoheptanedioate + H2O <=> Succinate + LL-2,6-Diaminoheptanedioate (R02734, EC 3.5.1.18). Catalysed by succinyl-diaminopimelate desuccinylase: KZE55_01575.
* 4-Methylbenzyl alcohol <=> p-Tolualdehyde. 4-Methylbenzyl alcohol + NAD+ <=> p-Tolualdehyde + NADH + H+ (R05282, EC 1.1.1.90). Catalysed by aryl-alcohol dehydrogenase: KZE55_00085.
* 2-Methylbenzyl alcohol <=> 2-Methylbenzaldehyde. 2-Methylbenzyl alcohol + NAD+ <=> 2-Methylbenzaldehyde + NADH + H+ (R05348, EC 1.1.1.90). Catalysed by aryl-alcohol dehydrogenase: KZE55_00085.
* 3-Methylbenzyl alcohol <=> 3-Methylbenzaldehyde. 3-Methylbenzyl alcohol + NAD+ <=> 3-Methylbenzaldehyde + NADH + H+ (R05347, EC 1.1.1.90). Catalysed by aryl-alcohol dehydrogenase: KZE55_00085.
* (3S)-3-Hydroxyadipyl-CoA <=> 3-Oxoadipyl-CoA. (3S)-3-Hydroxyadipyl-CoA + NAD+ <=> 3-Oxoadipyl-CoA + NADH + H+ (R06941, EC 1.1.1.157). Catalysed by 3-hydroxybutyryl-CoA dehydrogenase: KZE55_03440.
* Coproporphyrin III <=> Fe-coproporphyrin III. Fe-coproporphyrin III + 2 H+ <=> Coproporphyrin III + Fe2+ (R11329, EC 4.99.1.9). Catalysed by protoporphyrin/coproporphyrin ferrochelatase: hemH.
* Nicotinate D-ribonucleotide <=> Deamino-NAD+. ATP + Nicotinate D-ribonucleotide <=> Diphosphate + Deamino-NAD+ (R03005, EC 2.7.7.18). Catalysed by nicotinate-nucleotide adenylyltransferase: KZE55_06750.
* Deamino-NAD+ <=> NAD+. ATP + Deamino-NAD+ + Ammonia <=> AMP + Diphosphate + NAD+ (R00189, EC 6.3.1.5). Catalysed by NAD+ synthase: nadE (KZE55_02250).
* Enzyme N6-(dihydrolipoyl)lysine <=> Enzyme N6-(lipoyl)lysine. Enzyme N6-(dihydrolipoyl)lysine + NAD+ <=> Enzyme N6-(lipoyl)lysine + NADH + H+ (R07618, EC 1.8.1.4). Catalysed by dihydrolipoyl dehydrogenase: lpdA.
* D-Fructose 6-phosphate <=> D-Mannose 6-phosphate. D-Mannose 6-phosphate <=> D-Fructose 6-phosphate (R00772, EC 5.3.1.8). Catalysed by mannose-6-phosphate isomerase: manA (KZE55_01660).
* D-Glyceraldehyde 3-phosphate + Pyruvate <=> 1-Deoxy-D-xylulose 5-phosphate. Pyruvate + D-Glyceraldehyde 3-phosphate <=> 1-Deoxy-D-xylulose 5-phosphate + CO2 (R05636, EC 2.2.1.7). Catalysed by 1-deoxy-D-xylulose-5-phosphate synthase: KZE55_05530.
* 4-(Cytidine 5'-diphospho)-2-C-methyl-D-erythritol <=> 2-Phospho-4-(cytidine 5'-diphospho)-2-C-methyl-D-erythritol. 4-(Cytidine 5'-diphospho)-2-C-methyl-D-erythritol + ATP <=> 2-Phospho-4-(cytidine 5'-diphospho)-2-C-methyl-D-erythritol + ADP (R05634, EC 2.7.1.148). Catalysed by 4-diphosphocytidyl-2-C-methyl-D-erythritol kinase: ispE (KZE55_01855).
* Benzoate <=> (1R,6S)-1,6-Dihydroxycyclohexa-2,4-diene-1-carboxylate. Benzoate + NADH + H+ + Oxygen <=> (1R,6S)-1,6-Dihydroxycyclohexa-2,4-diene-1-carboxylate + NAD+ (R05621, EC 1.14.12.10). Catalysed by benzoate/toluate 1,2-dioxygenase reductase component: KZE55_09900.
* Toluate <=> cis-1,2-Dihydroxy-4-methylcyclohexa-3,5-diene-1-carboxylate. Toluate + Oxygen + NADH + H+ <=> cis-1,2-Dihydroxy-4-methylcyclohexa-3,5-diene-1-carboxylate + NAD+ (R05290, EC 1.14.12.-). Catalysed by benzoate/toluate 1,2-dioxygenase reductase component: KZE55_09900.
* o-Toluate <=> 1,2-Dihydroxy-6-methylcyclohexa-3,5-dienecarboxylate. o-Toluate + Oxygen + NADH + H+ <=> 1,2-Dihydroxy-6-methylcyclohexa-3,5-dienecarboxylate + NAD+ (R05428, EC 1.14.12.-). Catalysed by benzoate/toluate 1,2-dioxygenase reductase component: KZE55_09900.
* m-Methylbenzoate <=> 1,6-Dihydroxy-5-methylcyclohexa-2,4-dienecarboxylate. m-Methylbenzoate + NADH + Oxygen + H+ <=> 1,6-Dihydroxy-5-methylcyclohexa-2,4-dienecarboxylate + NAD+ (R05665, EC 1.14.12.-). Catalysed by benzoate/toluate 1,2-dioxygenase reductase component: KZE55_09900.
* Anthraniloyl-CoA <=> 2-Methylquinolin-4-ol. Anthraniloyl-CoA + 2 Malonyl-CoA <=> 2-Methylquinolin-4-ol + 3 CO2 + 3 CoA (R12049, EC 2.3.1.-). Catalysed by acyl carrier protein: KZE55_05665, acpP (KZE55_06345).
* 2-Dehydropantoate <=> (R)-Pantoate. (R)-Pantoate + NADP+ <=> 2-Dehydropantoate + NADPH + H+ (R02472, EC 1.1.1.169). Catalysed by 2-dehydropantoate 2-reductase: KZE55_02175.
* Inosine <=> Hypoxanthine. Inosine + Orthophosphate <=> Hypoxanthine + alpha-D-Ribose 1-phosphate (R01863, EC 2.4.2.1). Catalysed by purine-nucleoside phosphorylase: deoD.
* Thiamin monophosphate <=> Thiamine. Thiamin monophosphate + H2O <=> Thiamine + Orthophosphate (R02135, EC 3.1.3.100). Catalysed by ribosome biogenesis GTPase / thiamine phosphate phosphatase: rsgA (KZE55_06385).
* Thiamine <=> Thiamin diphosphate. ATP + Thiamine <=> AMP + Thiamin diphosphate (R00619, EC 2.7.6.2). Catalysed by thiamine pyrophosphokinase: KZE55_06375.
* Uracil <=> 5,6-Dihydrouracil. 5,6-Dihydrouracil + NAD+ <=> Uracil + NADH + H+ (R00977, EC 1.3.1.1). Catalysed by dihydropyrimidine dehydrogenase (NAD+) subunit PreT: KZE55_08500; dihydropyrimidine dehydrogenase (NAD+) subunit PreA: preA (KZE55_08495).
* Thymine <=> (R)-5,6-Dihydrothymine. (R)-5,6-Dihydrothymine + NAD+ <=> Thymine + NADH + H+ (R11026, EC 1.3.1.1). Catalysed by dihydropyrimidine dehydrogenase (NAD+) subunit PreT: KZE55_08500; dihydropyrimidine dehydrogenase (NAD+) subunit PreA: preA.
* GTP <=> (8S)-3',8-Cyclo-7,8-dihydroguanosine 5'-triphosphate. GTP + S-Adenosyl-L-methionine + Reduced acceptor <=> (8S)-3',8-Cyclo-7,8-dihydroguanosine 5'-triphosphate + 5'-Deoxyadenosine + L-Methionine + Acceptor (R09394, EC 4.1.99.22). Catalysed by GTP 3',8-cyclase: moaA (KZE55_08540).
* (8S)-3',8-Cyclo-7,8-dihydroguanosine 5'-triphosphate <=> Precursor Z. (8S)-3',8-Cyclo-7,8-dihydroguanosine 5'-triphosphate + H2O <=> Precursor Z + Diphosphate (R11372, EC 4.6.1.17). Catalysed by cyclic pyranopterin monophosphate synthase: moaC (KZE55_08520).
* L-Serine <=> Pyruvate. L-Serine <=> Pyruvate + Ammonia (R00220, EC 4.3.1.17). Catalysed by L-serine dehydratase: sdaAA (KZE55_06555), KZE55_06560.
* L-Glutamate + L-Cysteine <=> gamma-L-Glutamyl-L-cysteine. ATP + L-Glutamate + L-Cysteine <=> ADP + Orthophosphate + gamma-L-Glutamyl-L-cysteine (R00894, EC 6.3.2.2). Catalysed by glutamate---cysteine ligase: KZE55_01210, KZE55_07485.
* 1D-myo-Inositol 3-phosphate <=> myo-Inositol. 1D-myo-Inositol 3-phosphate + H2O <=> myo-Inositol + Orthophosphate (R01187, EC 3.1.3.25). Catalysed by myo-inositol-1(or 4)-monophosphatase: KZE55_04225.
* Dihydrolipoylprotein <=> Lipoylprotein. Dihydrolipoylprotein + NAD+ <=> Lipoylprotein + NADH + H+ (R03815, EC 1.8.1.4). Catalysed by dihydrolipoyl dehydrogenase: lpdA.
* 1-Acyl-sn-glycerol 3-phosphate <=> Phosphatidate. Phosphatidate + CoA <=> 1-Acyl-sn-glycerol 3-phosphate + Acyl-CoA (R02241, EC 2.3.1.51). Catalysed by 1-acyl-sn-glycerol-3-phosphate acyltransferase: KZE55_04395.
* (S)-1-Pyrroline-5-carboxylate <=> L-Proline. L-Proline + NAD+ <=> (S)-1-Pyrroline-5-carboxylate + NADH + H+ (R01248, EC 1.5.1.2). Catalysed by pyrroline-5-carboxylate reductase: proC.
* Succinate semialdehyde <=> Succinate. Succinate semialdehyde + NAD+ + H2O <=> Succinate + NADH + H+ (R00713, EC 1.2.1.16). Catalysed by succinate-semialdehyde dehydrogenase / glutarate-semialdehyde dehydrogenase: KZE55_09315.
* Succinate semialdehyde <=> Succinate. Succinate semialdehyde + NADP+ + H2O <=> Succinate + NADPH + H+ (R00714, EC 1.2.1.16, 1.2.1.79). Catalysed by succinate-semialdehyde dehydrogenase / glutarate-semialdehyde dehydrogenase: KZE55_09315.
* Benzyl alcohol <=> Benzaldehyde. Benzyl alcohol + NAD+ <=> Benzaldehyde + NADH + H+ (R01763, EC 1.1.1.90). Catalysed by aryl-alcohol dehydrogenase: KZE55_00085.
* Phosphatidate <=> CDP-diacylglycerol. CTP + Phosphatidate <=> Diphosphate + CDP-diacylglycerol (R01799, EC 2.7.7.41). Catalysed by phosphatidate cytidylyltransferase: KZE55_04435.
* D-Glucose 1-phosphate <=> D-Glucose 6-phosphate (R08639, EC 5.4.2.2). Catalysed by phosphoglucomutase: KZE55_02755.
* UDP-N-acetyl-alpha-D-glucosamine <=> UDP-N-acetyl-D-mannosamine (R00420, EC 5.1.3.14). Catalysed by UDP-N-acetylglucosamine 2-epimerase (non-hydrolysing): wecB (KZE55_07445).
* UDP-alpha-D-galactose <=> UDP-alpha-D-galactofuranose (R00505, EC 5.4.99.9). Catalysed by UDP-galactopyranose mutase: glf (KZE55_07365).
* D-Ribose 5-phosphate <=> 5-Phospho-alpha-D-ribose 1-diphosphate. ATP + D-Ribose 5-phosphate <=> AMP + 5-Phospho-alpha-D-ribose 1-diphosphate (R01049, EC 2.7.6.1). Catalysed by ribose-phosphate pyrophosphokinase: KZE55_01885, KZE55_04125.
* 2-Oxoadipate <=> Glutaryl-CoA. 2-Oxoadipate + CoA + NAD+ <=> Glutaryl-CoA + CO2 + NADH + H+ (R01933, EC 1.2.1.-). Catalysed by dihydrolipoyl dehydrogenase: lpdA.
* Malonyl-[acyl-carrier protein] + Hexadecanoyl-[acp] <=> 3-Oxostearoyl-[acp]. Hexadecanoyl-[acp] + Malonyl-[acyl-carrier protein] <=> 3-Oxostearoyl-[acp] + Acyl-carrier protein + CO2 (R07762, EC 2.3.1.179). Catalysed by 3-oxoacyl-[acyl-carrier-protein] synthase II: fabF.
* 3-Oxostearoyl-[acp] <=> (3R)-3-Hydroxyoctadecanoyl-[acyl-carrier protein]. 3-Oxostearoyl-[acp] + NADPH + H+ <=> (3R)-3-Hydroxyoctadecanoyl-[acyl-carrier protein] + NADP+ (R07763, EC 1.1.1.100). Catalysed by 3-oxoacyl-[acyl-carrier protein] reductase: fabG.
* (3R)-3-Hydroxyoctadecanoyl-[acyl-carrier protein] <=> (2E)-Octadecenoyl-[acp]. (3R)-3-Hydroxyoctadecanoyl-[acyl-carrier protein] <=> (2E)-Octadecenoyl-[acp] + H2O (R07764, EC 2.3.1.-, 4.2.1.-). Catalysed by 3-hydroxyacyl-[acyl-carrier-protein] dehydratase: fabZ.
* (2E)-Octadecenoyl-[acp] <=> Octadecanoyl-[acyl-carrier protein]. (2E)-Octadecenoyl-[acp] + NADH + H+ <=> Octadecanoyl-[acyl-carrier protein] + NAD+ (R07765, EC 1.3.1.9). Catalysed by enoyl-[acyl-carrier protein] reductase I: fabI.
* Octanoic acid <=> [Lipoyl-carrier protein E2]-N6-octanoyl-L-lysine. ATP + Octanoic acid + Lipoyl-carrier protein E2 <=> [Lipoyl-carrier protein E2]-N6-octanoyl-L-lysine + AMP + Diphosphate (R12429, EC 6.3.1.20). Catalysed by lipoate---protein ligase: KZE55_05360, KZE55_08980.
* Retinol <=> Retinal. Retinol + NAD+ <=> Retinal + NADH + H+ (R02124, EC 1.1.1.1). Catalysed by alcohol dehydrogenase, propanol-preferring: adhP (KZE55_07830), KZE55_08185.
* CoA <=> Acyl-carrier protein. CoA + Apo-[acyl-carrier protein] <=> Adenosine 3',5'-bisphosphate + Acyl-carrier protein (R01625, EC 2.7.8.7). Catalysed by holo-[acyl-carrier protein] synthase: acpS (KZE55_05685).
* Acetoacetyl-CoA <=> (S)-3-Hydroxybutanoyl-CoA. (S)-3-Hydroxybutanoyl-CoA + NADP+ <=> Acetoacetyl-CoA + NADPH + H+ (R01976, EC 1.1.1.157). Catalysed by 3-hydroxybutyryl-CoA dehydrogenase: KZE55_03440.
* Propanoyl-CoA <=> Propanoyl phosphate. Propanoyl-CoA + Orthophosphate <=> Propanoyl phosphate + CoA (R00921, EC 2.3.1.8). Catalysed by phosphate acetyltransferase: pta.
* L-Glutamate <=> L-Glutamine. L-Glutamine + H2O <=> L-Glutamate + Ammonia (R00256, EC 3.5.1.2, 6.3.5.5). Catalysed by carbamoyl-phosphate synthase large subunit: KZE55_05805, carB; carbamoyl-phosphate synthase small subunit: KZE55_05810, carA; phosphoribosylformylglycinamidine synthase subunit PurQ / glutaminase: purQ.
* 2-Oxoglutaramate <=> 2-Oxoglutarate. 2-Oxoglutaramate + H2O <=> 2-Oxoglutarate + Ammonia (R00269, EC 3.5.1.3). Catalysed by omega-amidase: KZE55_02650.
* L-Glutamate <=> D-Glutamate (R00260, EC 5.1.1.3). Catalysed by glutamate racemase: murI (KZE55_03690).
* Glycolaldehyde <=> Glycolate. Glycolaldehyde + NAD+ + H2O <=> Glycolate + NADH + H+ (R01333, EC 1.2.1.21). Catalysed by lactaldehyde dehydrogenase / glycolaldehyde dehydrogenase: aldA (KZE55_00090).
* Pyridoxine <=> Pyridoxine phosphate. ATP + Pyridoxine <=> ADP + Pyridoxine phosphate (R01909, EC 2.7.1.35). Catalysed by pyridoxine kinase: KZE55_03105.
* L-Aspartate <=> D-Aspartate (R00491, EC 5.1.1.13). Catalysed by aspartate racemase: KZE55_02235.
* Methylglyoxal <=> Pyruvate. Methylglyoxal + NAD+ + H2O <=> Pyruvate + NADH + H+ (R00203, EC 1.2.1.22). Catalysed by lactaldehyde dehydrogenase / glycolaldehyde dehydrogenase: aldA.
* Acetyl phosphate <=> Acetate. Acetyl phosphate + H2O <=> Acetate + Orthophosphate (R00317, EC 3.6.1.7). Catalysed by acylphosphatase: KZE55_06690.
* Pyruvate <=> Acetyl-CoA. Pyruvate + CoA + NAD+ <=> Acetyl-CoA + CO2 + NADH + H+ (R00209, EC 1.2.1.104). Catalysed by pyruvate dehydrogenase E1 component subunit alpha: pdhA (KZE55_04200); pyruvate dehydrogenase E1 component subunit beta: KZE55_04205; dihydrolipoyl dehydrogenase: lpdA; pyruvate dehydrogenase E2 component (dihydrolipoyllysine-residue acetyltransferase): KZE55_04210.
* Pyruvate <=> (S)-Lactate. (S)-Lactate + NAD+ <=> Pyruvate + NADH + H+ (R00703, EC 1.1.1.27). Catalysed by L-lactate dehydrogenase: KZE55_00905, KZE55_01615, KZE55_04840, KZE55_05465, KZE55_07475, KZE55_08155.
* Pyruvate <=> (R)-Lactate. (R)-Lactate + NAD+ <=> Pyruvate + NADH + H+ (R00704, EC 1.1.1.28). Catalysed by D-lactate dehydrogenase: KZE55_00240, KZE55_00265, KZE55_00290, KZE55_00465, KZE55_00580, KZE55_00585, KZE55_09275.
* D-Alanine <=> D-Alanyl-D-alanine. ATP + 2 D-Alanine <=> ADP + Orthophosphate + D-Alanyl-D-alanine (R01150, EC 6.3.2.4). Catalysed by D-alanine-D-alanine ligase: KZE55_03425.
* D-Alanine <=> O-D-Alanyl-poly(ribitol phosphate). ATP + D-Alanine + Poly(ribitol phosphate) <=> AMP + Diphosphate + O-D-Alanyl-poly(ribitol phosphate) (R02718, EC 6.1.1.13). Catalysed by D-alanine--poly(phosphoribitol) ligase subunit 1: dltA (KZE55_01990); D-alanine--poly(phosphoribitol) ligase subunit 2: dltC (KZE55_01980).
* L-Cysteine + [Enzyme]-cysteine <=> [Enzyme]-S-sulfanylcysteine. [Enzyme]-cysteine + L-Cysteine <=> [Enzyme]-S-sulfanylcysteine + L-Alanine (R07460, EC 2.8.1.7). Catalysed by cysteine desulfurase: KZE55_03515, KZE55_04095.
* Phosphoenolpyruvate <=> Pyruvate. Nucleoside triphosphate + Pyruvate <=> NDP + Phosphoenolpyruvate (R02320, EC 2.7.1.40). Catalysed by pyruvate kinase: pyk.
* L-Threonine O-3-phosphate <=> D-1-Aminopropan-2-ol O-phosphate. L-Threonine O-3-phosphate <=> D-1-Aminopropan-2-ol O-phosphate + CO2 (R06530, EC 4.1.1.81). Catalysed by threonine-phosphate decarboxylase: KZE55_00320.
* 2-Oxoglutarate <=> Succinyl-CoA. 2-Oxoglutarate + CoA + NAD+ <=> Succinyl-CoA + CO2 + NADH + H+ (R08549, EC 1.2.1.105). Catalysed by dihydrolipoyl dehydrogenase: lpdA.
* D-Glutamate <=> D-Glutamine. D-Glutamine + H2O <=> D-Glutamate + Ammonia (R01579, EC 3.5.1.2). Catalysed by phosphoribosylformylglycinamidine synthase subunit PurQ / glutaminase: purQ.
* (S)-Malate <=> (S)-Lactate. (S)-Malate <=> (S)-Lactate + CO2 (R11074, EC 4.1.1.101). Catalysed by malolactic enzyme: KZE55_08170.
* (S)-3-Hydroxyisobutyrate <=> (S)-Methylmalonate semialdehyde. (S)-3-Hydroxyisobutyrate + NAD+ <=> (S)-Methylmalonate semialdehyde + NADH + H+ (R05066, EC 1.1.1.31). Catalysed by 3-hydroxyisobutyrate dehydrogenase: KZE55_03245.
* Mandelonitrile <=> Prunasin. Prunasin + H2O <=> Mandelonitrile + D-Glucose (R02558, EC 3.2.1.21). Catalysed by beta-glucosidase: KZE55_03220.
* Prunasin <=> Amygdalin. Prunasin + D-Glucose <=> Amygdalin + H2O (R02985, EC 3.2.1.21). Catalysed by beta-glucosidase: KZE55_03220.
* Quercetin <=> Isoquercitrin. Isoquercitrin + H2O <=> Quercetin + beta-D-Glucose (R13065, EC 3.2.1.21). Catalysed by beta-glucosidase: KZE55_03220.
* GTP <=> Guanosine 3'-diphosphate 5'-triphosphate. ATP + GTP <=> AMP + Guanosine 3'-diphosphate 5'-triphosphate (R00429, EC 2.7.6.5). Catalysed by GTP diphosphokinase / guanosine-3',5'-bis(diphosphate) 3'-diphosphatase: KZE55_04865; GTP pyrophosphokinase: KZE55_03945.
* Guanosine 3'-diphosphate 5'-triphosphate <=> Guanosine 3',5'-bis(diphosphate). Guanosine 3'-diphosphate 5'-triphosphate + H2O <=> Guanosine 3',5'-bis(diphosphate) + Orthophosphate (R03409, EC 3.6.1.11, 3.6.1.40). Catalysed by exopolyphosphatase / guanosine-5'-triphosphate,3'-diphosphate pyrophosphatase: KZE55_01745, KZE55_02610, KZE55_02620.
* Guanosine 3',5'-bis(diphosphate) <=> GDP. Guanosine 3',5'-bis(diphosphate) + H2O <=> GDP + Diphosphate (R00336, EC 3.1.7.2). Catalysed by GTP diphosphokinase / guanosine-3',5'-bis(diphosphate) 3'-diphosphatase: KZE55_04865.
* GDP <=> GTP. GTP + Pyruvate <=> GDP + Phosphoenolpyruvate (R00430, EC 2.7.1.40). Catalysed by pyruvate kinase: pyk.
* 3',5'-Cyclic GMP <=> GMP. 3',5'-Cyclic GMP + H2O <=> GMP (R01234, EC 3.1.4.17). Catalysed by 3',5'-cyclic-nucleotide phosphodiesterase: KZE55_08735.
* Guanine <=> GMP. GMP + Diphosphate <=> Guanine + 5-Phospho-alpha-D-ribose 1-diphosphate (R01229, EC 2.4.2.22, 2.4.2.8). Catalysed by hypoxanthine phosphoribosyltransferase: hpt (KZE55_02115), hpt (KZE55_09610); xanthine phosphoribosyltransferase: KZE55_07565.
* Xanthine <=> Xanthosine 5'-phosphate. Xanthosine 5'-phosphate + Diphosphate <=> Xanthine + 5-Phospho-alpha-D-ribose 1-diphosphate (R02142, EC 2.4.2.22, 2.4.2.8). Catalysed by hypoxanthine phosphoribosyltransferase: hpt; xanthine phosphoribosyltransferase: KZE55_07565.
* Xanthosine <=> Xanthine. Xanthosine + Orthophosphate <=> Xanthine + alpha-D-Ribose 1-phosphate (R02297, EC 2.4.2.1). Catalysed by purine-nucleoside phosphorylase: deoD.
* dGTP <=> dGMP. dGTP + H2O <=> dGMP + Diphosphate (R01855, EC 3.6.1.-). Catalysed by XTP/dITP diphosphohydrolase: KZE55_03695.
* Deoxyguanosine <=> Guanine. Deoxyguanosine + Orthophosphate <=> Guanine + 2-Deoxy-D-ribose 1-phosphate (R01969, EC 2.4.2.1). Catalysed by purine-nucleoside phosphorylase: deoD.
* GTP <=> dGTP. GTP + Formate <=> dGTP + CO2 + H2O (R11633, EC 1.1.98.6). Catalysed by ribonucleoside-triphosphate reductase (formate): nrdD (KZE55_07095).
* Dihydrofolate <=> Folate. Dihydrofolate + NAD+ <=> Folate + NADH + H+ (R02235, EC 1.5.1.3). Catalysed by dihydrofolate reductase: KZE55_05105.
* Folate <=> Tetrahydrofolate. Tetrahydrofolate + 2 NAD+ <=> Folate + 2 NADH + 2 H+ (R00937, EC 1.5.1.3). Catalysed by dihydrofolate reductase: KZE55_05105.
* Folinic acid <=> 5,10-Methenyltetrahydrofolate. ATP + Folinic acid + H+ <=> ADP + Orthophosphate + 5,10-Methenyltetrahydrofolate (R02301, EC 6.3.3.2). Catalysed by 5-formyltetrahydrofolate cyclo-ligase: KZE55_06620.
* Tetrahydrofolate <=> 10-Formyltetrahydrofolate. L-Methionyl-tRNA + 10-Formyltetrahydrofolate <=> Tetrahydrofolate + N-Formylmethionyl-tRNA (R03940, EC 2.1.2.9). Catalysed by methionyl-tRNA formyltransferase: fmt (KZE55_06405).
* Tetrahydrofolate <=> 5,10-Methenyltetrahydrofolate. 5'-Phosphoribosylglycinamide + 5,10-Methenyltetrahydrofolate + H2O <=> 5'-Phosphoribosyl-N-formylglycinamide + Tetrahydrofolate (R04326, EC 2.1.2.2). Catalysed by phosphoribosylglycinamide formyltransferase 1: purN.
* Folate <=> Tetrahydrofolate. Tetrahydrofolate + 2 NADP+ <=> Folate + 2 NADPH + 2 H+ (R00940, EC 1.5.1.3). Catalysed by dihydrofolate reductase: KZE55_05105.
* Dihydrofolate <=> Folate. Dihydrofolate + NADP+ <=> Folate + NADPH + H+ (R02236, EC 1.5.1.3). Catalysed by dihydrofolate reductase: KZE55_05105.
* L-Methionine <=> Methanethiol. O-Acetyl-L-homoserine + Methanethiol <=> L-Methionine + Acetate (R00651, EC 2.5.1.49). Catalysed by O-acetylhomoserine (thiol)-lyase: KZE55_01010.
* Adenosine <=> Adenine. Adenosine + Orthophosphate <=> Adenine + alpha-D-Ribose 1-phosphate (R01561, EC 2.4.2.1). Catalysed by purine-nucleoside phosphorylase: deoD.
* AMP <=> Adenine. AMP + Diphosphate <=> Adenine + 5-Phospho-alpha-D-ribose 1-diphosphate (R00190, EC 2.4.2.7). Catalysed by adenine phosphoribosyltransferase: KZE55_04355.
* P1,P4-Bis(5'-adenosyl)tetraphosphate <=> ATP. P1,P4-Bis(5'-adenosyl)tetraphosphate + H2O <=> ATP + AMP (R00184, EC 3.6.1.17). Catalysed by bis(5'-nucleosidyl)-tetraphosphatase: KZE55_08665.
* 3',5'-Cyclic AMP <=> AMP. 3',5'-Cyclic AMP + H2O <=> AMP (R00191, EC 3.1.4.17). Catalysed by 3',5'-cyclic-nucleotide phosphodiesterase: KZE55_08735.
* dATP <=> dADP. dATP + Pyruvate <=> dADP + Phosphoenolpyruvate (R01138, EC 2.7.1.40). Catalysed by pyruvate kinase: pyk.
* dADP <=> dAMP. ATP + dAMP <=> ADP + dADP (R01547, EC 2.7.4.3). Catalysed by adenylate kinase: KZE55_07650.
* Deoxyadenosine <=> Adenine. Deoxyadenosine + Orthophosphate <=> Adenine + 2-Deoxy-D-ribose 1-phosphate (R02557, EC 2.4.2.1). Catalysed by purine-nucleoside phosphorylase: deoD.
* ATP <=> dATP. ATP + Formate <=> dATP + CO2 + H2O (R11634, EC 1.1.98.6). Catalysed by ribonucleoside-triphosphate reductase (formate): nrdD.
* L-Methionine <=> L-Methionine S-oxide. L-Methionine + Thioredoxin disulfide + H2O <=> L-Methionine S-oxide + Thioredoxin (R02025, EC 1.8.4.14). Catalysed by L-methionine (R)-S-oxide reductase: KZE55_03505.
* Cob(I)yrinate a,c diamide <=> Adenosyl cobyrinate a,c diamide. Cob(I)yrinate a,c diamide + ATP <=> Adenosyl cobyrinate a,c diamide + Triphosphate (R05220, EC 2.5.1.17). Catalysed by cob(I)alamin adenosyltransferase: KZE55_00315.
* 1-(5'-Phosphoribosyl)-5-amino-4-imidazolecarboxamide <=> 5-Amino-4-imidazolecarboxyamide. 1-(5'-Phosphoribosyl)-5-amino-4-imidazolecarboxamide + Diphosphate <=> 5-Amino-4-imidazolecarboxyamide + 5-Phospho-alpha-D-ribose 1-diphosphate (R04378, EC 2.4.2.7). Catalysed by adenine phosphoribosyltransferase: KZE55_04355.
* Hypoxanthine <=> Deoxyinosine. Deoxyinosine + Orthophosphate <=> Hypoxanthine + 2-Deoxy-D-ribose 1-phosphate (R02748, EC 2.4.2.1). Catalysed by purine-nucleoside phosphorylase: deoD.
* IMP <=> Hypoxanthine. IMP + Diphosphate <=> Hypoxanthine + 5-Phospho-alpha-D-ribose 1-diphosphate (R01132, EC 2.4.2.8). Catalysed by hypoxanthine phosphoribosyltransferase: hpt.
* IMP <=> GMP. IMP + Ammonia + NADP+ <=> GMP + NADPH + H+ (R01134, EC 1.7.1.7). Catalysed by GMP reductase: KZE55_00680.
* Dimethylallyl diphosphate <=> tRNA containing 6-isopentenyladenosine. Dimethylallyl diphosphate + tRNA adenine <=> Diphosphate + tRNA containing 6-isopentenyladenosine (R01122, EC 2.5.1.75). Catalysed by tRNA dimethylallyltransferase: miaA (KZE55_06590).
* alpha-D-Glucose <=> D-Fructose (R00878, EC 5.3.1.5). Catalysed by xylose isomerase: xylA (KZE55_03205).
* D-Fructose <=> D-Fructose 6-phosphate. ATP + D-Fructose <=> ADP + D-Fructose 6-phosphate (R00760, EC 2.7.1.4). Catalysed by fructokinase: KZE55_09205, KZE55_09330.
* D-Fructose 1-phosphate <=> Glycerone phosphate. D-Fructose 1-phosphate <=> Glycerone phosphate + D-Glyceraldehyde (R02568, EC 4.1.2.13). Catalysed by fructose-bisphosphate aldolase, class II: fba.
* alpha-D-Glucose <=> beta-D-Glucose (R01602, EC 5.1.3.3). Catalysed by aldose 1-epimerase: KZE55_08205, KZE55_08630.
* beta-D-Glucose <=> beta-D-Glucose 6-phosphate. ATP + beta-D-Glucose <=> ADP + beta-D-Glucose 6-phosphate (R01600, EC 2.7.1.2). Catalysed by glucokinase: KZE55_06605.
* alpha-D-Glucose <=> Dextrin. Dextrin + H2O <=> D-Glucose + Dextrin (R01791, EC 3.2.1.10). Catalysed by oligo-1,6-glucosidase: KZE55_05205.
* CMP <=> Cytidine. ATP + Cytidine <=> ADP + CMP (R00513, EC 2.7.1.48). Catalysed by uridine kinase: udk (KZE55_06655).
* CMP <=> Cytidine. UTP + Cytidine <=> UDP + CMP (R00516). Catalysed by uridine kinase: udk.
* CMP <=> Cytidine. GTP + Cytidine <=> GDP + CMP (R00517, EC 2.7.1.48). Catalysed by uridine kinase: udk.
* CMP <=> Cytidine. dATP + Cytidine <=> dADP + CMP (R01548). Catalysed by uridine kinase: udk.
* CMP <=> Cytidine. dGTP + Cytidine <=> dGDP + CMP (R02091). Catalysed by uridine kinase: udk.
* CMP <=> Cytidine. dCTP + Cytidine <=> dCDP + CMP (R02371). Catalysed by uridine kinase: udk.
* CMP <=> Cytidine. dUTP + Cytidine <=> dUDP + CMP (R02372). Catalysed by uridine kinase: udk.
* CDP <=> CMP. ATP + CMP <=> ADP + CDP (R00512, EC 2.7.4.25). Catalysed by CMP/dCMP kinase: cmk (KZE55_05050).
* dUDP <=> dUMP. ATP + dUMP <=> ADP + dUDP (R02098, EC 2.7.4.9). Catalysed by dTMP kinase: tmk.
* dUMP <=> dCMP. dCMP + H2O <=> dUMP + Ammonia (R01663, EC 3.5.4.12). Catalysed by dCMP deaminase: KZE55_04265.
* dUTP <=> UTP. UTP + Formate <=> dUTP + CO2 + H2O (R11635, EC 1.1.98.6). Catalysed by ribonucleoside-triphosphate reductase (formate): nrdD.
* CTP <=> dCTP. CTP + Formate <=> dCTP + CO2 + H2O (R11636, EC 1.1.98.6). Catalysed by ribonucleoside-triphosphate reductase (formate): nrdD.
* L-Serine <=> Dehydroalanine. L-Serine <=> Dehydroalanine + H2O (R00590, EC 4.3.1.17). Catalysed by L-serine dehydratase: sdaAA, KZE55_06560.
* Hydroxyproline <=> L-1-Pyrroline-3-hydroxy-5-carboxylate. Hydroxyproline + NAD+ <=> L-1-Pyrroline-3-hydroxy-5-carboxylate + NADH + H+ (R03291, EC 1.5.1.2). Catalysed by pyrroline-5-carboxylate reductase: proC.
* Hydroxyproline <=> L-1-Pyrroline-3-hydroxy-5-carboxylate. Hydroxyproline + NADP+ <=> L-1-Pyrroline-3-hydroxy-5-carboxylate + NADPH + H+ (R03293, EC 1.5.1.2). Catalysed by pyrroline-5-carboxylate reductase: proC.
* alpha-D-Ribose 1-phosphate <=> D-Ribose 5-phosphate (R01057, EC 5.4.2.2, 5.4.2.7). Catalysed by phosphoglucomutase: KZE55_02755; phosphopentomutase: KZE55_00825, KZE55_01530.
* UMP <=> Uracil. UMP + Diphosphate <=> Uracil + 5-Phospho-alpha-D-ribose 1-diphosphate (R00966, EC 2.4.2.9). Catalysed by uracil phosphoribosyltransferase: upp (KZE55_03330); pyrimidine operon attenuation protein / uracil phosphoribosyltransferase: pyrR (KZE55_00695), pyrR (KZE55_06050).
* UMP <=> Uridine. UTP + Uridine <=> UDP + UMP (R00967). Catalysed by uridine kinase: udk.
* UMP <=> Uridine. GTP + Uridine <=> GDP + UMP (R00968, EC 2.7.1.48). Catalysed by uridine kinase: udk.
* UMP <=> Uridine. ITP + Uridine <=> IDP + UMP (R00970). Catalysed by uridine kinase: udk.
* UMP <=> Uridine. dGTP + Uridine <=> dGDP + UMP (R01880). Catalysed by uridine kinase: udk.
* UMP <=> Uridine. dTTP + Uridine <=> dTDP + UMP (R02097). Catalysed by uridine kinase: udk.
* UMP <=> Uridine. dCTP + Uridine <=> dCDP + UMP (R02327). Catalysed by uridine kinase: udk.
* UMP <=> Uridine. dUTP + Uridine <=> dUDP + UMP (R02332). Catalysed by uridine kinase: udk.
* Riboflavin <=> FMN. FMN + H2O <=> Riboflavin + Orthophosphate (R00548, EC 3.1.3.102). Catalysed by FMN hydrolase / 5-amino-6-(5-phospho-D-ribitylamino)uracil phosphatase: KZE55_09800.
* Thiamin diphosphate <=> Thiamin monophosphate. Thiamin diphosphate + H2O <=> Thiamin monophosphate + Orthophosphate (R00615, EC 3.6.1.-). Catalysed by ribosome biogenesis GTPase / thiamine phosphate phosphatase: rsgA.
* Thiamin diphosphate <=> Thiamin triphosphate. Thiamin diphosphate + ADP <=> Thiamin triphosphate + AMP (R11319, EC 2.7.4.3). Catalysed by adenylate kinase: KZE55_07650.
* Inositol 1-phosphate <=> myo-Inositol. Inositol 1-phosphate + H2O <=> myo-Inositol + Orthophosphate (R01185, EC 3.1.3.25). Catalysed by myo-inositol-1(or 4)-monophosphatase: KZE55_04225.
* 2-Polyprenyl-6-methoxy-1,4-benzoquinone <=> 2-Polyprenyl-3-methyl-6-methoxy-1,4-benzoquinone. 2-Polyprenyl-6-methoxy-1,4-benzoquinone + S-Adenosyl-L-methionine <=> 2-Polyprenyl-3-methyl-6-methoxy-1,4-benzoquinone + S-Adenosyl-L-homocysteine (R08774). Catalysed by demethylmenaquinone methyltransferase / 2-methoxy-6-polyprenyl-1,4-benzoquinol methylase: ubiE.
* Links Ubiquinol and Ubiquinone. 2 Ubiquinol + Oxygen + 4 H+ <=> 2 Ubiquinone + 2 H2O + 4 H+ (R11325, EC 7.1.1.7). Catalysed by cytochrome bd ubiquinol oxidase subunit I: KZE55_02475; cytochrome bd ubiquinol oxidase subunit II: cydB (KZE55_02480).
* meso-2,6-Diaminoheptanedioate <=> UDP-N-acetylmuramoyl-L-alanyl-gamma-D-glutamyl-meso-2,6-diaminopimelate. ATP + UDP-N-acetylmuramoyl-L-alanyl-D-glutamate + meso-2,6-Diaminoheptanedioate <=> ADP + Orthophosphate + UDP-N-acetylmuramoyl-L-alanyl-gamma-D-glutamyl-meso-2,6-diaminopimelate (R02788, EC 6.3.2.13). Catalysed by UDP-N-acetylmuramoyl-L-alanyl-D-glutamate--2,6-diaminopimelate ligase: KZE55_09835.
* UDP-N-acetylmuramoyl-L-alanyl-gamma-D-glutamyl-meso-2,6-diaminopimelate <=> UDP-N-acetylmuramoyl-L-alanyl-D-glutamyl-6-carboxy-L-lysyl-D-alanyl-D-alanine. ATP + UDP-N-acetylmuramoyl-L-alanyl-gamma-D-glutamyl-meso-2,6-diaminopimelate + D-Alanyl-D-alanine <=> ADP + Orthophosphate + UDP-N-acetylmuramoyl-L-alanyl-D-glutamyl-6-carboxy-L-lysyl-D-alanyl-D-alanine (R04617, EC 6.3.2.10). Catalysed by UDP-N-acetylmuramoyl-tripeptide--D-alanyl-D-alanine ligase: KZE55_01965.
* UDP-N-acetylmuramoyl-L-alanyl-D-glutamyl-6-carboxy-L-lysyl-D-alanyl-D-alanine <=> Undecaprenyl-diphospho-N-acetylmuramoyl-L-alanyl-D-glutamyl-meso-2,6-diaminopimeloyl-D-alanyl-D-alanine. UDP-N-acetylmuramoyl-L-alanyl-D-glutamyl-6-carboxy-L-lysyl-D-alanyl-D-alanine + di-trans,poly-cis-Undecaprenyl phosphate <=> UMP + Undecaprenyl-diphospho-N-acetylmuramoyl-L-alanyl-D-glutamyl-meso-2,6-diaminopimeloyl-D-alanyl-D-alanine (R05630, EC 2.7.8.13). Catalysed by phospho-N-acetylmuramoyl-pentapeptide-transferase: mraY (KZE55_04020).
